bin11.mdl (vicru93/Community-scale-metabolic-modelling-in-AD): Pentose phosphate pathway
Organism: an organism or community that the file does not name
11 reactions and 13 genes.
The model file names no subsystems; reactions are grouped by the subsystem or pathway that their identifiers have in BiGG, VMH, KEGG or MetaCyc, so a group may be only a fragment of its pathway.

1. ATP:2-dehydro-3-deoxy-D-gluconate 6-phosphotransferase, EC 2.7.1.178, 2.7.1.45
   ATP + 2-keto-3-deoxygluconate => ADP + H+ + 2-Keto-3-deoxy-6-phosphogluconate  (cytosol)
   Genes: bin11_IDBA_re-assembly_contigs.fa_assembly.RAST.CDS.1214_mRNA and bin11_IDBA_re-assembly_contigs.fa_assembly.RAST.CDS.1214

2. 2-dehydro-3-deoxy-D-gluconate-6-phosphate D-glyceraldehyde-3-phosphate-lyase, EC 4.1.2.-, 4.1.2.14
   2-Keto-3-deoxy-6-phosphogluconate => Pyruvate + Glyceraldehyde3-phosphate  (cytosol)
   Genes: bin11_IDBA_re-assembly_contigs.fa_assembly.RAST.CDS.1215

3. 2-dehydro-3-deoxy-D-gluconate D-glyceraldehyde-lyase (pyruvate-forming), EC 4.1.2.-, 4.1.2.51
   2-keto-3-deoxygluconate <=> Pyruvate + D-Glyceraldehyde  (cytosol)
   Genes: bin11_IDBA_re-assembly_contigs.fa_assembly.RAST.CDS.1215

4. 2-deoxy-D-ribose-5-phosphate acetaldehyde-lyase (D-glyceraldehyde-3-phosphate-forming), EC 4.1.2.4
   deoxyribose-5-phosphate <=> Acetaldehyde + Glyceraldehyde3-phosphate  (cytosol)
   Genes: bin11_IDBA_re-assembly_contigs.fa_assembly.RAST.CDS.510_mRNA and bin11_IDBA_re-assembly_contigs.fa_assembly.RAST.CDS.510

5. 2-Deoxy-D-ribose 1-phosphate 1,5-phosphomutase, EC 5.4.2.7
   deoxyribose-1-phosphate <=> deoxyribose-5-phosphate  (cytosol)
   Genes: bin11_IDBA_re-assembly_contigs.fa_assembly.RAST.CDS.100 and bin11_IDBA_re-assembly_contigs.fa_assembly.RAST.CDS.100_mRNA

6. D-Ribose 1,5-phosphomutase, EC 5.4.2.7, 5.4.2.2
   Ribose 1-phosphate <=> ribose-5-phosphate  (cytosol)
   Genes: bin11_IDBA_re-assembly_contigs.fa_assembly.RAST.CDS.100 and bin11_IDBA_re-assembly_contigs.fa_assembly.RAST.CDS.100_mRNA

7. D-ribose-5-phosphate aldose-ketose-isomerase, EC 5.3.1.6
   ribose-5-phosphate <=> D-Ribulose5-phosphate  (cytosol)
   Genes: bin11_IDBA_re-assembly_contigs.fa_assembly.RAST.CDS.1561_mRNA and bin11_IDBA_re-assembly_contigs.fa_assembly.RAST.CDS.1561

8. D-Ribulose-5-phosphate 3-epimerase, EC 5.1.3.1
   D-Ribulose5-phosphate <=> D-Xylulose5-phosphate  (cytosol)
   Genes: bin11_IDBA_re-assembly_contigs.fa_assembly.RAST.CDS.63_mRNA and bin11_IDBA_re-assembly_contigs.fa_assembly.RAST.CDS.63

9. ATP:D-ribose-5-phosphate diphosphotransferase, EC 2.7.6.1
   ATP + ribose-5-phosphate <=> AMP + H+ + PRPP  (cytosol)
   Genes: bin11_IDBA_re-assembly_contigs.fa_assembly.RAST.CDS.909 and bin11_IDBA_re-assembly_contigs.fa_assembly.RAST.CDS.909_mRNA

10. 6-Phospho-D-glucono-1,5-lactone lactonohydrolase, EC 3.1.1.31
   6-phospho-D-glucono-1-5-lactone + H2O => 6-Phospho-D-gluconate + H+  (cytosol)

11. 6-Phospho-D-gluconate:NADP+ 2-oxidoreductase (decarboxylating), EC 1.1.1.44, 1.1.1.351
   NADP + 6-Phospho-D-gluconate => NADPH + CO2 + D-Ribulose5-phosphate  (cytosol)